Cysteine Metabolism in an organism or community that the file does not name
Subsystem of SRR9220198.asm1 (Gibbons-Lab/2021_microbiome_course_data), a genome-scale metabolic model of an organism or community that the file does not name. It holds 13 reactions and 13 genes.
The model file names no subsystems; reactions are grouped by the subsystem or pathway that their identifiers have in BiGG, VMH, KEGG or MetaCyc, so a group may be only a fragment of its pathway.

1. 3-sulfino-alanine transaminase (irreversible), EC 2.6.1.1
   3-Sulfino-L-alanine + 2-Oxoglutarate + H+ ⇌ 3-Sulfinopyruvate + L-Glutamate  (cytosol)
   Genes: k141_23_199

2. Alanyl aminopeptidase (cys-gly), EC 3.4.11.1, 3.4.11.2, 3.4.11.23, 3.4.13.-, 3.4.13.18
   Cys Gly + H2O → L-Cysteine + Glycine  (cytosol)
   Genes: k141_21_115 or k141_26_19

3. Cysteine Desulfhydrase, EC 4.4.1.1, 4.4.1.28, 4.4.1.8
   L-Cysteine + H2O → Hydrogen sulfide + Ammonium + Pyruvate  (cytosol)
   Genes: k141_11_55 or k141_2_17 or k141_2_189 or k141_2_40

4. Cysteine synthase, EC 2.5.1.47, 2.5.1.65
   O-Acetyl-L-serine + Hydrogen sulfide → Acetate + L-Cysteine + H+  (cytosol)
   Genes: k141_2_155 or k141_2_16

5. Cysteine desulfurase
   L-Cysteine ⇌ L-Alanine + Sulfur  (cytosol)
   Genes: k141_2_279

6. Cysteine transaminase, EC 2.6.1.1, 2.6.1.3
   2-Oxoglutarate + L-Cysteine → L-Glutamate + Mercaptopyruvate  (cytosol)
   Genes: k141_11_8 or k141_23_199

7. Cysteine synthase, EC 2.5.1.47, 2.5.1.65
   O-Acetyl-L-serine + Hydrogen sulfide → Acetate + L-Cysteine + H+  (cytosol)
   Genes: k141_2_16

8. ASPA2
   3-Sulfino-L-alanine + 2-Oxoglutarate + H+ → 3-Sulfinopyruvate + L-Glutamate  (cytosol)
   Genes: k141_23_199

9. Phosphoadenylyl-sulfate reductase (thioredoxin), EC 1.8.4.8
   3'-Phosphoadenylyl sulfate + Reduced thioredoxin → 2 H+ + Adenosine 3',5'-bisphosphate + Sulfite + Oxidized thioredoxin  (cytosol)
   Genes: k141_16_41

10. Serine O-acetyltransferase, EC 2.3.1.30
   Acetyl-CoA + L-Serine ⇌ O-Acetyl-L-serine + Coenzyme A  (cytosol)

11. Cysteine synthase  Thiosulfate, EC 2.5.1.47, 2.5.1.49, 4.2.99.8
   O-Acetyl-L-serine + Reduced thioredoxin + Thiosulfate → Acetate + L-Cysteine + H+ + Sulfite + Oxidized thioredoxin  (cytosol)
   Genes: k141_2_155 or k141_2_16

12. O-acetyl-L-serine sulfhydrylase, EC 2.5.1.47
   O-Acetyl-L-serine + Thiosulfate → Acetate + S-Sulfo-L-cysteine  (cytosol)
   Genes: k141_29_1 or k141_2_16

13. S-sulfo-L-cysteine sulfite lyase
   2 Reduced glutathione + S-Sulfo-L-cysteine → L-Cysteine + Oxidized glutathione + H+ + Sulfite  (cytosol)

Genes: k141_23_199, k141_2_155, k141_2_16, k141_21_115, k141_26_19, k141_11_55, k141_2_17, k141_2_189, k141_2_40, k141_2_279, k141_11_8, k141_16_41, k141_29_1